Organism: Bos taurus
Category: Metabolic
Propagated by homology from PW033675

## Reactions and transport
1. NADH + Dihydroxyacetone phosphate + Hydrogen Ion => NAD + Glycerol 3-phosphate; catalyst: Glycerol-3-phosphate dehydrogenase [NAD(+)], cytoplasmic (GPD1)
2. Palmityl-CoA + Glycerol 3-phosphate => Coenzyme A + LPA(16:0/0:0); catalyst: Dihydroxyacetone phosphate acyltransferase (GNPAT)
3. Transport: LPA(16:0/0:0) [Mitochondrial Outer Membrane] => LPA(16:0/0:0) [Endoplasmic Reticulum Membrane]
4. LPA(16:0/0:0) + Eicosadienoyl-CoA => Coenzyme A + PA(16:0/20:2(11Z,14Z)); catalyst: 1-acyl-sn-glycerol-3-phosphate acyltransferase alpha (AGPAT1)
5. Water + PA(16:0/20:2(11Z,14Z)) => DG(16:0/20:2(11Z,14Z)/0:0) + Phosphate; catalyst: Lipin 1 (LPIN1)
6. DG(16:0/20:2(11Z,14Z)/0:0) + Docosanoyl-CoA => Coenzyme A + TG(16:0/20:2(11Z,14Z)/22:0); catalyst: Diacylglycerol O-acyltransferase 1 (DGAT1)

## Linked pathways
Glycolysis via Dihydroxyacetone phosphate

## Proteins
Glycerol-3-phosphate dehydrogenase [NAD(+)], cytoplasmic (GPD1, Q5EA88); Dihydroxyacetone phosphate acyltransferase (GNPAT, A4IF87); Lipin 1 (LPIN1, E1BPE8); Diacylglycerol O-acyltransferase 1 (DGAT1, Q8MK44); 1-acyl-sn-glycerol-3-phosphate acyltransferase alpha (AGPAT1, Q95JH2)

## Metabolites
Coenzyme A; DG(16:0/20:2(11Z,14Z)/0:0); Dihydroxyacetone phosphate; Docosanoyl-CoA; Eicosadienoyl-CoA; Glycerol 3-phosphate; Hydrogen Ion; LPA(16:0/0:0); NAD; NADH; PA(16:0/20:2(11Z,14Z)); Palmityl-CoA; Phosphate; TG(16:0/20:2(11Z,14Z)/22:0); Water

## Summary
A triglyceride (TG, triacylglycerol, TAG, or triacylglyceride) is an ester derived from glycerol and three fatty acids. Triglycerides are the main constituents of body fat in humans and other animals, as well as vegetable fat. They are also present in the blood to enable the bidirectional transference of adipose fat and blood glucose from the liver, and are a major component of human skin oils (Wikipedia). De novo biosynthesis of triglycerides is also known as the phosphatidic acid pathway, and it is mainly associated with the liver and adipose tissue. All membrane-localized enzymes are coloured dark green in the image. First, dihydroxyacetone phosphate (or glycerone phosphate) from glycolysis is used by the cytosolic enzyme glycerol-3-phosphate dehydrogenase [NAD(+)] to synthesize sn-glycerol 3-phosphate. Second, the mitochondrial outer membrane enzyme glycerol-3-phosphate acyltransferase esterifies an acyl-group to the sn-1 position of sn-glycerol 3-phosphate to form 1-acyl-sn-glycerol 3-phosphate (lysophosphatidic acid or LPA). The next three steps are localized to the endoplasmic reticulum membrane. The enzyme 1-acyl-sn-glycerol-3-phosphate acyltransferase converts LPA into phosphatidic acid (1,2-diacyl-sn-glycerol 3-phosphate) by esterifying an acyl-group to the sn-2 position of the glycerol backbone. Next, magnesium-dependent phosphatidate phosphatase catalyzes the conversion of phosphatidic acid into diacylglycerol. Last, the enzyme diacylglycerol O-acyltransferase synthesizes triacylglycerol from diacylglycerol and a fatty acyl-CoA.

## References
PMID 8944226

Pathway: De Novo Triacylglycerol Biosynthesis TG(16:0/20:2(11Z,14Z)/22:0) (SMP0074108, PW075124)